Results_151012_glucose_0.25_iMM904_NADcorrected_1127_FTHFLm (tlawrence3/Tasmanian-Devil): Nucleotide Salvage Pathway
Organism: Saccharomyces cerevisiae S288C
60 reactions and 23 genes.
The model file names no subsystems; reactions are grouped by the subsystem or pathway that their identifiers have in BiGG, VMH, KEGG or MetaCyc, so a group may be only a fragment of its pathway.

1. Adenine deaminase, EC 3.5.4.2
   Adenine + H2O + H → Hypoxanthine + Ammonium  (cytosol)
   Genes: AAH1

2. Purine-nucleoside phosphorylase (Inosine), EC 2.4.2.1, 2.4.2.15
   Inosine + Phosphate ⇌ Hypoxanthine + alpha D Ribose 1 phosphate  (cytosol)
   Genes: PNP1

3. Purine-nucleoside phosphorylase (Deoxyinosine), EC 2.4.2.1, 2.4.2.4
   Deoxyinosine + Phosphate ⇌ 2 Deoxy D ribose 1 phosphate + Hypoxanthine  (cytosol)
   Genes: PNP1

4. Deoxyuridine phosphorylase, EC 2.4.2.1, 2.4.2.2, 2.4.2.3
   Deoxyuridine + Phosphate ⇌ 2 Deoxy D ribose 1 phosphate + Uracil  (cytosol)
   Genes: PNP1

5. Purine-nucleoside phosphorylase (Deoxyguanosine), EC 2.4.2.1, 2.4.2.4
   Deoxyguanosine + Phosphate ⇌ 2 Deoxy D ribose 1 phosphate + Guanine  (cytosol)
   Genes: PNP1

6. Thymidine phosphorylase, EC 2.4.2.2, 2.4.2.4
   Phosphate + Thymidine ⇌ 2 Deoxy D ribose 1 phosphate + Thymine  (cytosol)
   Genes: PNP1

7. Pyrimidine-nucleoside phosphorylase (uracil), EC 2.4.2.2, 2.4.2.3
   Phosphate + Uridine ⇌ alpha D Ribose 1 phosphate + Uracil  (cytosol)

8. Purine-nucleoside phosphorylase (Xanthosine), EC 2.4.2.-, 2.4.2.1
   Phosphate + Xanthosine ⇌ alpha D Ribose 1 phosphate + Xanthine  (cytosol)
   Genes: PNP1

9. Uracil phosphoribosyltransferase, EC 2.4.2.9
   5 Phospho alpha D ribose 1 diphosphate + Uracil → Diphosphate + UMP  (cytosol)
   Genes: FUR1

10. UMP kinase, EC 2.7.4.14, 2.7.4.22, 2.7.4.4
   ATP + UMP ⇌ ADP + UDP  (cytosol)
   Genes: URA6

11. Adenylate kinase, EC 2.7.4.3
   AMP + ATP ⇌ 2 ADP  (cytosol)
   Genes: ADK1

12. Adentylate kinase (GTP), EC 2.7.4.10, 2.7.4.4
   AMP + GTP ⇌ ADP + GDP  (cytosol)
   Genes: ADK1

13. Adenylate cyclase, EC 4.6.1.1
   ATP → cAMP + Diphosphate  (cytosol)
   Genes: CYR1

14. 3',5'-cyclic-nucleotide phosphodiesterase, EC 3.1.4.17, 3.1.4.53
   cAMP + H2O → AMP + H  (cytosol)
   Genes: PDE2 or PDE1

15. ATP diphosphohydrolase, EC 3.6.1.5
   ATP + 2 H2O → AMP + 2 H + 2 Phosphate  (cytosol)
   Genes: YND1

16. CMP nucleosidase, EC 3.2.2.10
   CMP + H2O → Cytosine + alpha D Ribose 5 phosphate  (cytosol)

17. Cytosine deaminase, EC 3.5.4.1
   Cytosine + H2O + H → Ammonium + Uracil  (cytosol)
   Genes: FCY1

18. Cytidylate kinase (CMP), EC 2.7.4.14, 2.7.4.25
   ATP + CMP ⇌ ADP + CDP  (cytosol)

19. Ribonucleoside-diphosphate reductase (CDP), EC 1.17.4.1
   CDP + Reduced_thioredoxin → dCDP + H2O + Oxidized_thioredoxin  (cytosol)
   Genes: ((RNR1 and RNR2) and TRX1) or ((RNR1 and RNR2) and TRX2)

20. Cytidylate kinase (dCMP), EC 2.7.4.13, 2.7.4.14, 2.7.4.25
   ATP + dCMP ⇌ ADP + dCDP  (cytosol)

21. Deoxyadenylate kinase, EC 2.7.4.11, 2.7.4.13, 2.7.4.3
   ATP + dAMP ⇌ ADP + dADP  (cytosol)

22. GTP diphosphohydrolase, EC 3.6.1.5
   GTP + 2 H2O → GMP + 2 H + 2 Phosphate  (cytosol)
   Genes: YND1

23. Guanylate kinase (GMP:ATP), EC 2.7.4.8
   ATP + GMP ⇌ ADP + GDP  (cytosol)
   Genes: GUK1

24. 5'-nucleotidase (GMP), EC 3.1.3.5
   GMP + H2O → Guanosine + Phosphate  (cytosol)

25. Guanosine kinase, EC 2.7.1.73
   ATP + Guanosine → ADP + GMP + H  (cytosol)

26. Nucleoside diphosphatase  ADP, EC 3.1.3, 3.1.3.2, 3.6.1.15
   ADP + H2O → AMP + H + Phosphate  (cytosol)
   Genes: YND1

27. Nucleoside diphosphatase  GDP, EC 3.6.1.42, 3.6.1.5, 3.6.1.6
   GDP + H2O → GMP + H + Phosphate  (cytosol)
   Genes: YND1

28. Nucleoside diphosphatase  UDP, EC 3.1.3.2, 3.6.1.5, 3.6.1.6
   H2O + UDP → H + Phosphate + UMP  (cytosol)
   Genes: YND1

29. Nucleoside-diphosphate kinase (ATP:UDP), EC 2.7.4.6
   ATP + UDP ⇌ ADP + UTP  (cytosol)
   Genes: YNK1

30. Ribonucleoside triphosphate reductase  UTP, EC 1.17.4.2
   Reduced_thioredoxin + UTP → dUTP + H2O + Oxidized_thioredoxin  (cytosol)
   Genes: TRX1 or TRX2

31. DUTP diphosphatase, EC 3.6.1.-, 3.6.1.23, 3.6.1.9
   dUTP + H2O → dUMP + H + Diphosphate  (cytosol)
   Genes: DUT1

32. 5'-nucleotidase (dUMP), EC 3.1.3.5, 3.1.3.89
   dUMP + H2O → Deoxyuridine + Phosphate  (cytosol)

33. Deoxyuridine kinase (ATP:Deoxyuridine), EC 2.7.1.145, 2.7.1.21
   ATP + Deoxyuridine → ADP + dUMP + H  (cytosol)

34. Thymidylate synthase, EC 2.1.1.45
   dUMP + 5 10 Methylenetetrahydrofolate → 7 8 Dihydrofolate + dTMP  (cytosol)
   Genes: CDC21

35. DTMP kinase, EC 2.7.4.12, 2.7.4.13, 2.7.4.9
   ATP + dTMP ⇌ ADP + dTDP  (cytosol)
   Genes: CDC8

36. Nucleoside-diphosphate kinase (ATP:dTDP), EC 2.7.4.6
   ATP + dTDP ⇌ ADP + dTTP  (cytosol)
   Genes: YNK1

37. 5'-nucleotidase (dTMP), EC 3.1.3.35, 3.1.3.5, 3.1.3.89
   dTMP + H2O → Phosphate + Thymidine  (cytosol)

38. Thymidine kinase (ATP:thymidine), EC 2.7.1.145, 2.7.1.21
   ATP + Thymidine → ADP + dTMP + H  (cytosol)

39. UTP diphosphohydrolase, EC 3.6.1.5
   2 H2O + UTP → 2 H + 2 Phosphate + UMP  (cytosol)
   Genes: YND1

40. 5'-nucleotidase (XMP), EC 3.1.3.5
   H2O + Xanthosine 5 phosphate → Phosphate + Xanthosine  (cytosol)

41. 5'-nucleotidase (dCMP), EC 3.1.3.5, 3.1.3.89
   dCMP + H2O → Deoxycytidine + Phosphate  (cytosol)

42. 5'-nucleotidase (CMP), EC 3.1.3.5, 3.1.3.91
   CMP + H2O → Cytidine + Phosphate  (cytosol)
   Genes: SDT1

43. Cytidine kinase (GTP), EC 2.7.1.213, 2.7.1.48
   Cytidine + GTP → CMP + GDP + H  (cytosol)
   Genes: URK1

44. 5'-nucleotidase (dAMP), EC 3.1.3.5, 3.1.3.89
   dAMP + H2O → Deoxyadenosine + Phosphate  (cytosol)

45. Deoxyadenosine deaminase, EC 3.5.4.4
   Deoxyadenosine + H2O + H → Deoxyinosine + Ammonium  (cytosol)
   Genes: AAH1

46. 5'-nucleotidase (AMP), EC 3.1.3.5
   AMP + H2O → Adenosine + Phosphate  (cytosol)

47. Adenosine deaminase, EC 3.5.4.4
   Adenosine + H2O + H → Inosine + Ammonium  (cytosol)
   Genes: AAH1

48. Insosine kinase, EC 2.7.1.73
   ATP + Inosine → ADP + H + IMP  (cytosol)

49. 5'-nucleotidase (IMP), EC 3.1.3.5, 3.1.3.99
   H2O + IMP → Inosine + Phosphate  (cytosol)
   Genes: ISN1

50. Nucleoside-triphosphatase (GTP), EC 3.6.1.15, 3.6.1.5, 3.6.5.1
   GTP + H2O → GDP + H + Phosphate  (cytosol)

51. Ribonucleoside triphosphate reductase  ATP, EC 1.17.4.2
   ATP + Reduced_thioredoxin → dATP + H2O + Oxidized_thioredoxin  (cytosol)
   Genes: TRX1 or TRX2

52. Ribonucleoside triphosphate reductase  GTP, EC 1.17.4.2
   GTP + Reduced_thioredoxin → dGTP + H2O + Oxidized_thioredoxin  (cytosol)
   Genes: TRX1 or TRX2

53. Nucleoside triphosphatase  dGTP, EC 3.6.1, 3.6.1.15
   dGTP + H2O → dGDP + H + Phosphate  (cytosol)

54. Deoxyguanylate kinase (dGMP:ATP), EC 2.7.4.12, 2.7.4.13, 2.7.4.8
   ATP + dGMP ⇌ ADP + dGDP  (cytosol)
   Genes: GUK1

55. Nucleoside diphosphatase  dGDP, EC 3.1.3.5, 3.6.1.6
   dGDP + H2O → dGMP + H + Phosphate  (cytosol)

56. 5'-nucleotidase (dGMP), EC 3.1.3.5, 3.1.3.89
   dGMP + H2O → Deoxyguanosine + Phosphate  (cytosol)

57. Ribonucleoside triphosphate reductase  CTP, EC 1.17.4.2
   CTP + Reduced_thioredoxin → dCTP + H2O + Oxidized_thioredoxin  (cytosol)
   Genes: TRX2 or TRX1

58. DCTP deaminase, EC 3.5.4.13
   dCTP + H2O + H → dUTP + Ammonium  (cytosol)
   Genes: DCD1

59. Uridine kinase  ATPUridine, EC 2.7.1.213, 2.7.1.48
   ATP + Uridine → ADP + H + UMP  (cytosol)
   Genes: URK1

60. Uridine kinase (GTP:Uridine), EC 2.7.1.48
   GTP + Uridine → GDP + H + UMP  (cytosol)
   Genes: URK1

Genes: AAH1, ADK1, CYR1, YND1, FCY1, URK1, DCD1, GUK1, CDC8, PNP1, DUT1, YNK1, ISN1, SDT1, PDE2, PDE1, RNR1, RNR2, TRX1, TRX2, CDC21, URA6, FUR1